Model Exported from COBRA Toolbox (emilpaulitz/PCM): terpenoid backbone biosynthesis, MEP/DOXP pathway
Organism: an organism or community that the file does not name
6 reactions and 5 genes.

- NADP+ + 2-C-Methyl-D-erythritol_4-phosphate <-> NADPH + H+, proton + 1-Deoxy-D-xylulose_5-phosphate in the chloroplast. 1-deoxy-D-xylulose-5-phosphate_isomeroreductase (EC 1.1.1.267), encoded by ATAre_6_5G60790.
- Pyruvate + H+, proton + Glyceraldehyde 3-phosphate -> CO2, carbon dioxide + 1-Deoxy-D-xylulose_5-phosphate in the chloroplast. 1-deoxy-D-xylulose-5-phosphate_synthase (EC 2.2.1.7), encoded by ATAre_6_3G30640 or ATAre_6_4G22930.
- Cytidine triphosphate + H+, proton + 2-C-Methyl-D-erythritol_4-phosphate <-> Diphosphate, Pyrophosphate + 4-Cytidine_5-diphospho-2-C-methyl-D-erythritol in the chloroplast. 2-C-methyl-D-erythritol 4-phosphate cytidylyltransferase (EC 2.7.7.60), encoded by ATAre_6_2G11400.
- Adenosine 5-triphosphate + 4-Cytidine_5-diphospho-2-C-methyl-D-erythritol -> Adenosine 5-diphosphate + H+, proton + 2-Phospho-4-cytidine_5-diphospho-2-C-methyl-D-erythritol in the chloroplast. CDP-ME_kinase (EC 2.7.1.148), encoded by ATAre_6_2G26050.
- H+, proton + 2 Reduced ferredoxin + 2-C-Methyl-D-erythritol 2 4-cyclodiphosphate -> H2O, water + 2 Oxidized ferredoxin + [PR0101] 1-Hydroxy-2-methyl-2-butenyl_4-diphosphate in the chloroplast. (E)-4-hydroxy-3-methylbut-2-enyl-diphosphate synthase (EC 1.17.7.1), no gene assigned.
- [PR0101] Isopentenyl_diphosphate + Dimethylallyl_diphosphate -> Diphosphate, Pyrophosphate + Geranyl_diphosphate in the chloroplast. dimethylallyltranstransferase_d0 (EC 2.5.1.1), no gene assigned.